Pyridoxin (Vitamin B6) Biosynthesis in Desulfovibrio desulfuricans
Subsystem of Desulfovibrio_desulfuricans_G20_SEED_model (yw595/SEED), a genome-scale metabolic model of Desulfovibrio desulfuricans. It holds 6 reactions and 6 genes.

- ATP + Pyridoxal <=> ADP + Pyridoxal phosphate in the cytosol. ATP:pyridoxal 5'-phosphotransferase (EC 2.7.1.35), encoded by peg.3203.
- H2O + NAD + D-Erythrose4-phosphate <=> NADH + 2 H+ + 4-Phosphoerythronate in the cytosol. D-erythrose 4-phosphate:NAD+ oxidoreductase (EC 1.2.1.72), encoded by (peg.2439) or (peg.2700).
- 1-deoxy-D-xylulose5-phosphate + 3-Amino-2-oxopropyl phosphate => 2 H2O + Phosphate + 2 H+ + Pyridoxine phosphate in the cytosol. pyridoxine 5'-phosphate synthase (EC 2.6.99.2), encoded by peg.2326.
- ATP + Pyridoxol <=> ADP + Pyridoxine phosphate in the cytosol. ATP:pyridoxal 5'-phosphotransferase (EC 2.7.1.-, 2.7.1.35), encoded by peg.3203.
- ATP + PM <=> ADP + Pyridoxamine phosphate in the cytosol. ATP:pyridoxal 5'-phosphotransferase (EC 2.7.1.35), encoded by peg.3203.
- NAD + 4-(Phosphonooxy)-threonine <=> NADH + H+ + 2-Amino-3-oxo-4-phosphonooxybutyrate in the cytosol. NAD-dependent threonine 4-phosphate dehydrogenase (EC 1.1.1.262), encoded by (peg.2122) or (peg.783).

Genes: peg.3203, peg.2439, peg.2700, peg.2326, peg.2122, peg.783